85/88 kDa calcium-independent phospholipase A2 (gene PLA2G6, UniProt O60733, HMDBP00068, locus 22q13.1); also called CaI-PLA2, GVI PLA2, Group VI phospholipase A2, iPLA2, Intracellular membrane-associated calcium-independent phospholipase A2 beta, Patatin-like phospholipase domain-containing protein 9, iPLA2-beta, PNPLA9 (part 8 of 11)

Organism: Homo sapiens

Associated metabolites:
PC(20:5(5Z,8Z,10E,14Z,17Z)-OH(12)/P-16:0); PC(20:5(5Z,8Z,10E,14Z,17Z)-OH(12)/P-18:0); PC(20:5(5Z,8Z,10E,14Z,17Z)-OH(12)/P-18:1(11Z)); PC(20:5(5Z,8Z,10E,14Z,17Z)-OH(12)/P-18:1(9Z)); PC(20:5(5Z,8Z,11Z,14Z,16E)-OH(18)/14:0); PC(20:5(5Z,8Z,11Z,14Z,16E)-OH(18)/14:1(9Z)); PC(20:5(5Z,8Z,11Z,14Z,16E)-OH(18)/15:0); PC(20:5(5Z,8Z,11Z,14Z,16E)-OH(18)/16:0); PC(20:5(5Z,8Z,11Z,14Z,16E)-OH(18)/16:1(9Z)); PC(20:5(5Z,8Z,11Z,14Z,16E)-OH(18)/17:0); PC(20:5(5Z,8Z,11Z,14Z,16E)-OH(18)/18:0); PC(20:5(5Z,8Z,11Z,14Z,16E)-OH(18)/18:1(11Z)); PC(20:5(5Z,8Z,11Z,14Z,16E)-OH(18)/18:1(9Z)); PC(20:5(5Z,8Z,11Z,14Z,16E)-OH(18)/18:2(9Z,12Z)); PC(20:5(5Z,8Z,11Z,14Z,16E)-OH(18)/18:3(6Z,9Z,12Z)); PC(20:5(5Z,8Z,11Z,14Z,16E)-OH(18)/18:3(9Z,12Z,15Z)); PC(20:5(5Z,8Z,11Z,14Z,16E)-OH(18)/18:4(6Z,9Z,12Z,15Z)); PC(20:5(5Z,8Z,11Z,14Z,16E)-OH(18)/20:0); PC(20:5(5Z,8Z,11Z,14Z,16E)-OH(18)/20:1(11Z)); PC(20:5(5Z,8Z,11Z,14Z,16E)-OH(18)/20:2(11Z,14Z)); PC(20:5(5Z,8Z,11Z,14Z,16E)-OH(18)/20:3(5Z,8Z,11Z)); PC(20:5(5Z,8Z,11Z,14Z,16E)-OH(18)/20:3(8Z,11Z,14Z)); PC(20:5(5Z,8Z,11Z,14Z,16E)-OH(18)/20:4(5Z,8Z,11Z,14Z)); PC(20:5(5Z,8Z,11Z,14Z,16E)-OH(18)/20:4(8Z,11Z,14Z,17Z)); PC(20:5(5Z,8Z,11Z,14Z,16E)-OH(18)/20:5(5Z,8Z,11Z,14Z,17Z)); PC(20:5(5Z,8Z,11Z,14Z,16E)-OH(18)/22:0); PC(20:5(5Z,8Z,11Z,14Z,16E)-OH(18)/22:1(13Z)); PC(20:5(5Z,8Z,11Z,14Z,16E)-OH(18)/22:2(13Z,16Z)); PC(20:5(5Z,8Z,11Z,14Z,16E)-OH(18)/22:3(10Z,13Z,16Z)); PC(20:5(5Z,8Z,11Z,14Z,16E)-OH(18)/22:4(7Z,10Z,13Z,16Z)); PC(20:5(5Z,8Z,11Z,14Z,16E)-OH(18)/22:5(4Z,7Z,10Z,13Z,16Z)); PC(20:5(5Z,8Z,11Z,14Z,16E)-OH(18)/22:5(7Z,10Z,13Z,16Z,19Z)); PC(20:5(5Z,8Z,11Z,14Z,16E)-OH(18)/22:6(4Z,7Z,10Z,13Z,16Z,19Z)); PC(20:5(5Z,8Z,11Z,14Z,16E)-OH(18)/24:0); PC(20:5(5Z,8Z,11Z,14Z,16E)-OH(18)/24:1(15Z)); PC(20:5(5Z,8Z,11Z,14Z,16E)-OH(18)/2:0); PC(20:5(5Z,8Z,11Z,14Z,16E)-OH(18)/DiMe(11,3)); PC(20:5(5Z,8Z,11Z,14Z,16E)-OH(18)/DiMe(11,5)); PC(20:5(5Z,8Z,11Z,14Z,16E)-OH(18)/DiMe(13,5)); PC(20:5(5Z,8Z,11Z,14Z,16E)-OH(18)/DiMe(9,3)); PC(20:5(5Z,8Z,11Z,14Z,16E)-OH(18)/DiMe(9,5)); PC(20:5(5Z,8Z,11Z,14Z,16E)-OH(18)/P-16:0); PC(20:5(5Z,8Z,11Z,14Z,16E)-OH(18)/P-18:0); PC(20:5(5Z,8Z,11Z,14Z,16E)-OH(18)/P-18:1(11Z)); PC(20:5(5Z,8Z,11Z,14Z,16E)-OH(18)/P-18:1(9Z)); PC(20:5(5Z,8Z,11Z,14Z,16E)-OH(18R)/14:0); PC(20:5(5Z,8Z,11Z,14Z,16E)-OH(18R)/14:1(9Z)); PC(20:5(5Z,8Z,11Z,14Z,16E)-OH(18R)/15:0); PC(20:5(5Z,8Z,11Z,14Z,16E)-OH(18R)/16:0); PC(20:5(5Z,8Z,11Z,14Z,16E)-OH(18R)/16:1(9Z)); PC(20:5(5Z,8Z,11Z,14Z,16E)-OH(18R)/17:0); PC(20:5(5Z,8Z,11Z,14Z,16E)-OH(18R)/18:0); PC(20:5(5Z,8Z,11Z,14Z,16E)-OH(18R)/18:1(11Z)); PC(20:5(5Z,8Z,11Z,14Z,16E)-OH(18R)/18:1(9Z)); PC(20:5(5Z,8Z,11Z,14Z,16E)-OH(18R)/18:2(9Z,12Z)); PC(20:5(5Z,8Z,11Z,14Z,16E)-OH(18R)/18:3(6Z,9Z,12Z)); PC(20:5(5Z,8Z,11Z,14Z,16E)-OH(18R)/18:3(9Z,12Z,15Z)); PC(20:5(5Z,8Z,11Z,14Z,16E)-OH(18R)/18:4(6Z,9Z,12Z,15Z)); PC(20:5(5Z,8Z,11Z,14Z,16E)-OH(18R)/20:0); PC(20:5(5Z,8Z,11Z,14Z,16E)-OH(18R)/20:1(11Z)); PC(20:5(5Z,8Z,11Z,14Z,16E)-OH(18R)/20:2(11Z,14Z)); PC(20:5(5Z,8Z,11Z,14Z,16E)-OH(18R)/20:3(5Z,8Z,11Z)); PC(20:5(5Z,8Z,11Z,14Z,16E)-OH(18R)/20:3(8Z,11Z,14Z)); PC(20:5(5Z,8Z,11Z,14Z,16E)-OH(18R)/20:4(5Z,8Z,11Z,14Z)); PC(20:5(5Z,8Z,11Z,14Z,16E)-OH(18R)/20:4(8Z,11Z,14Z,17Z)); PC(20:5(5Z,8Z,11Z,14Z,16E)-OH(18R)/20:5(5Z,8Z,11Z,14Z,17Z)); PC(20:5(5Z,8Z,11Z,14Z,16E)-OH(18R)/22:0); PC(20:5(5Z,8Z,11Z,14Z,16E)-OH(18R)/22:1(13Z)); PC(20:5(5Z,8Z,11Z,14Z,16E)-OH(18R)/22:2(13Z,16Z)); PC(20:5(5Z,8Z,11Z,14Z,16E)-OH(18R)/22:3(10Z,13Z,16Z)); PC(20:5(5Z,8Z,11Z,14Z,16E)-OH(18R)/22:4(7Z,10Z,13Z,16Z)); PC(20:5(5Z,8Z,11Z,14Z,16E)-OH(18R)/22:5(4Z,7Z,10Z,13Z,16Z)); PC(20:5(5Z,8Z,11Z,14Z,16E)-OH(18R)/22:5(7Z,10Z,13Z,16Z,19Z)); PC(20:5(5Z,8Z,11Z,14Z,16E)-OH(18R)/22:6(4Z,7Z,10Z,13Z,16Z,19Z)); PC(20:5(5Z,8Z,11Z,14Z,16E)-OH(18R)/24:0); PC(20:5(5Z,8Z,11Z,14Z,16E)-OH(18R)/24:1(15Z)); PC(20:5(5Z,8Z,11Z,14Z,16E)-OH(18R)/2:0); PC(20:5(5Z,8Z,11Z,14Z,16E)-OH(18R)/DiMe(11,3)); PC(20:5(5Z,8Z,11Z,14Z,16E)-OH(18R)/DiMe(11,5)); PC(20:5(5Z,8Z,11Z,14Z,16E)-OH(18R)/DiMe(13,5)); PC(20:5(5Z,8Z,11Z,14Z,16E)-OH(18R)/DiMe(9,3)); PC(20:5(5Z,8Z,11Z,14Z,16E)-OH(18R)/DiMe(9,5)); PC(20:5(5Z,8Z,11Z,14Z,16E)-OH(18R)/P-16:0); PC(20:5(5Z,8Z,11Z,14Z,16E)-OH(18R)/P-18:0); PC(20:5(5Z,8Z,11Z,14Z,16E)-OH(18R)/P-18:1(11Z)); PC(20:5(5Z,8Z,11Z,14Z,16E)-OH(18R)/P-18:1(9Z)); PC(20:5(5Z,8Z,11Z,14Z,17Z)/18:1(12Z)-2OH(9,10)); PC(20:5(5Z,8Z,11Z,14Z,17Z)/18:1(12Z)-O(9S,10R)); PC(20:5(5Z,8Z,11Z,14Z,17Z)/18:1(9Z)-O(12,13)); PC(20:5(5Z,8Z,11Z,14Z,17Z)/18:2(10E,12Z)+=O(9)); PC(20:5(5Z,8Z,11Z,14Z,17Z)/18:2(9Z,11E)+=O(13)); PC(20:5(5Z,8Z,11Z,14Z,17Z)/18:3(10,12,15)-OH(9)); PC(20:5(5Z,8Z,11Z,14Z,17Z)/18:3(9,11,15)-OH(13)); PC(20:5(5Z,8Z,11Z,14Z,17Z)/20:3(5Z,11Z,14Z)-O(8,9)); PC(20:5(5Z,8Z,11Z,14Z,17Z)/20:3(5Z,8Z,11Z)-O(14R,15S)); PC(20:5(5Z,8Z,11Z,14Z,17Z)/20:3(5Z,8Z,14Z)-O(11S,12R)); PC(20:5(5Z,8Z,11Z,14Z,17Z)/20:3(6,8,11)-OH(5)); PC(20:5(5Z,8Z,11Z,14Z,17Z)/20:3(8Z,11Z,14Z)-2OH(5,6)); PC(20:5(5Z,8Z,11Z,14Z,17Z)/20:3(8Z,11Z,14Z)-O(5,6)); PC(20:5(5Z,8Z,11Z,14Z,17Z)/20:4(5E,8Z,12Z,14Z)-OH(11R)); PC(20:5(5Z,8Z,11Z,14Z,17Z)/20:4(5Z,7E,11Z,14Z)-OH(9)); PC(20:5(5Z,8Z,11Z,14Z,17Z)/20:4(5Z,8Z,10E,14Z)-OH(12S)); PC(20:5(5Z,8Z,11Z,14Z,17Z)/20:4(5Z,8Z,11Z,13E)+=O(15)); PC(20:5(5Z,8Z,11Z,14Z,17Z)/20:4(5Z,8Z,11Z,13E)-OH(15S)); PC(20:5(5Z,8Z,11Z,14Z,17Z)/20:4(5Z,8Z,11Z,14Z)-OH(16R)); PC(20:5(5Z,8Z,11Z,14Z,17Z)/20:4(5Z,8Z,11Z,14Z)-OH(17)); PC(20:5(5Z,8Z,11Z,14Z,17Z)/20:4(5Z,8Z,11Z,14Z)-OH(18R)); PC(20:5(5Z,8Z,11Z,14Z,17Z)/20:4(5Z,8Z,11Z,14Z)-OH(19S)); PC(20:5(5Z,8Z,11Z,14Z,17Z)/20:4(5Z,8Z,11Z,14Z)-OH(20)); PC(20:5(5Z,8Z,11Z,14Z,17Z)/20:4(6E,8Z,11Z,13E)-2OH(5S,15S)); PC(20:5(5Z,8Z,11Z,14Z,17Z)/20:4(6E,8Z,11Z,14Z)+=O(5)); PC(20:5(5Z,8Z,11Z,14Z,17Z)/20:4(6E,8Z,11Z,14Z)-OH(5S)); PC(20:5(5Z,8Z,11Z,14Z,17Z)/20:4(6Z,8E,10E,14Z)-2OH(5S,12R)); PC(20:5(5Z,8Z,11Z,14Z,17Z)/20:4(7E,9E,11Z,13E)-3OH(5S,6R,15S)); PC(20:5(5Z,8Z,11Z,14Z,17Z)/20:4(8Z,11Z,14Z,17Z)-2OH(5S,6R)); PC(20:5(5Z,8Z,11Z,14Z,17Z)/20:5(5Z,8Z,10E,14Z,17Z)-OH(12)); PC(20:5(5Z,8Z,11Z,14Z,17Z)/20:5(5Z,8Z,11Z,14Z,16E)-OH(18)); PC(20:5(5Z,8Z,11Z,14Z,17Z)/20:5(5Z,8Z,11Z,14Z,16E)-OH(18R)); PC(20:5(5Z,8Z,11Z,14Z,17Z)/20:5(6E,8Z,11Z,14Z,17Z)-OH(5)); PC(20:5(5Z,8Z,11Z,14Z,17Z)/20:5(7Z,9Z,11E,13E,17Z)-3OH(5,6,15)); PC(20:5(5Z,8Z,11Z,14Z,17Z)/22:5(4Z,7Z,10Z,13Z,19Z)-O(16,17)); PC(20:5(5Z,8Z,11Z,14Z,17Z)/22:6(4Z,7Z,10Z,12E,16Z,19Z)-OH(14)); PC(20:5(5Z,8Z,11Z,14Z,17Z)/22:6(4Z,7Z,10Z,13E,15E,19Z)-OH(17)); PC(20:5(5Z,8Z,11Z,14Z,17Z)/22:6(4Z,7Z,11E,13Z,15E,19Z)-2OH(10S,17)); PC(20:5(5Z,8Z,11Z,14Z,17Z)/22:6(4Z,8Z,10Z,13Z,16Z,19Z)-OH(7)); PC(20:5(5Z,8Z,11Z,14Z,17Z)/22:6(5Z,7Z,10Z,13Z,16Z,19Z)-OH(4)); PC(20:5(5Z,8Z,11Z,14Z,17Z)/22:6(5Z,8E,10Z,13Z,15E,19Z)-2OH(7S, 17S)); PC(20:5(5Z,8Z,11Z,14Z,17Z)/5-iso PGF2VI); PC(20:5(5Z,8Z,11Z,14Z,17Z)/6 keto-PGF1alpha); PC(20:5(5Z,8Z,11Z,14Z,17Z)/LTE4); PC(20:5(5Z,8Z,11Z,14Z,17Z)/PGD1); PC(20:5(5Z,8Z,11Z,14Z,17Z)/PGD2); PC(20:5(5Z,8Z,11Z,14Z,17Z)/PGE1); PC(20:5(5Z,8Z,11Z,14Z,17Z)/PGE2); PC(20:5(5Z,8Z,11Z,14Z,17Z)/PGF1alpha); PC(20:5(5Z,8Z,11Z,14Z,17Z)/PGF2alpha); PC(20:5(5Z,8Z,11Z,14Z,17Z)/PGJ2); PC(20:5(5Z,8Z,11Z,14Z,17Z)/TXB2); PC(20:5(6E,8Z,11Z,14Z,17Z)-OH(5)/14:0); PC(20:5(6E,8Z,11Z,14Z,17Z)-OH(5)/14:1(9Z)); PC(20:5(6E,8Z,11Z,14Z,17Z)-OH(5)/15:0); PC(20:5(6E,8Z,11Z,14Z,17Z)-OH(5)/16:0); PC(20:5(6E,8Z,11Z,14Z,17Z)-OH(5)/16:1(9Z)); PC(20:5(6E,8Z,11Z,14Z,17Z)-OH(5)/17:0); PC(20:5(6E,8Z,11Z,14Z,17Z)-OH(5)/18:0); PC(20:5(6E,8Z,11Z,14Z,17Z)-OH(5)/18:1(11Z)); PC(20:5(6E,8Z,11Z,14Z,17Z)-OH(5)/18:1(9Z)); PC(20:5(6E,8Z,11Z,14Z,17Z)-OH(5)/18:2(9Z,12Z)); PC(20:5(6E,8Z,11Z,14Z,17Z)-OH(5)/18:3(6Z,9Z,12Z)); PC(20:5(6E,8Z,11Z,14Z,17Z)-OH(5)/18:3(9Z,12Z,15Z)); PC(20:5(6E,8Z,11Z,14Z,17Z)-OH(5)/18:4(6Z,9Z,12Z,15Z)); PC(20:5(6E,8Z,11Z,14Z,17Z)-OH(5)/20:0); PC(20:5(6E,8Z,11Z,14Z,17Z)-OH(5)/20:1(11Z)); PC(20:5(6E,8Z,11Z,14Z,17Z)-OH(5)/20:2(11Z,14Z)); PC(20:5(6E,8Z,11Z,14Z,17Z)-OH(5)/20:3(5Z,8Z,11Z)); PC(20:5(6E,8Z,11Z,14Z,17Z)-OH(5)/20:3(8Z,11Z,14Z)); PC(20:5(6E,8Z,11Z,14Z,17Z)-OH(5)/20:4(5Z,8Z,11Z,14Z)); PC(20:5(6E,8Z,11Z,14Z,17Z)-OH(5)/20:4(8Z,11Z,14Z,17Z)); PC(20:5(6E,8Z,11Z,14Z,17Z)-OH(5)/20:5(5Z,8Z,11Z,14Z,17Z)); PC(20:5(6E,8Z,11Z,14Z,17Z)-OH(5)/22:0); PC(20:5(6E,8Z,11Z,14Z,17Z)-OH(5)/22:1(13Z)); PC(20:5(6E,8Z,11Z,14Z,17Z)-OH(5)/22:2(13Z,16Z)); PC(20:5(6E,8Z,11Z,14Z,17Z)-OH(5)/22:3(10Z,13Z,16Z)); PC(20:5(6E,8Z,11Z,14Z,17Z)-OH(5)/22:4(7Z,10Z,13Z,16Z)); PC(20:5(6E,8Z,11Z,14Z,17Z)-OH(5)/22:5(4Z,7Z,10Z,13Z,16Z)); PC(20:5(6E,8Z,11Z,14Z,17Z)-OH(5)/22:5(7Z,10Z,13Z,16Z,19Z)); PC(20:5(6E,8Z,11Z,14Z,17Z)-OH(5)/22:6(4Z,7Z,10Z,13Z,16Z,19Z)); PC(20:5(6E,8Z,11Z,14Z,17Z)-OH(5)/24:0); PC(20:5(6E,8Z,11Z,14Z,17Z)-OH(5)/24:1(15Z)); PC(20:5(6E,8Z,11Z,14Z,17Z)-OH(5)/2:0); PC(20:5(6E,8Z,11Z,14Z,17Z)-OH(5)/DiMe(11,3)); PC(20:5(6E,8Z,11Z,14Z,17Z)-OH(5)/DiMe(11,5)); PC(20:5(6E,8Z,11Z,14Z,17Z)-OH(5)/DiMe(13,5)); PC(20:5(6E,8Z,11Z,14Z,17Z)-OH(5)/DiMe(9,3)); PC(20:5(6E,8Z,11Z,14Z,17Z)-OH(5)/DiMe(9,5)); PC(20:5(6E,8Z,11Z,14Z,17Z)-OH(5)/P-16:0); PC(20:5(6E,8Z,11Z,14Z,17Z)-OH(5)/P-18:0); PC(20:5(6E,8Z,11Z,14Z,17Z)-OH(5)/P-18:1(11Z)); PC(20:5(6E,8Z,11Z,14Z,17Z)-OH(5)/P-18:1(9Z)); PC(20:5(7Z,9Z,11E,13E,17Z)-3OH(5,6,15)/14:0); PC(20:5(7Z,9Z,11E,13E,17Z)-3OH(5,6,15)/14:1(9Z)); PC(20:5(7Z,9Z,11E,13E,17Z)-3OH(5,6,15)/15:0); PC(20:5(7Z,9Z,11E,13E,17Z)-3OH(5,6,15)/16:0); PC(20:5(7Z,9Z,11E,13E,17Z)-3OH(5,6,15)/16:1(9Z)); PC(20:5(7Z,9Z,11E,13E,17Z)-3OH(5,6,15)/17:0); PC(20:5(7Z,9Z,11E,13E,17Z)-3OH(5,6,15)/18:0); PC(20:5(7Z,9Z,11E,13E,17Z)-3OH(5,6,15)/18:1(11Z)); PC(20:5(7Z,9Z,11E,13E,17Z)-3OH(5,6,15)/18:1(9Z)); PC(20:5(7Z,9Z,11E,13E,17Z)-3OH(5,6,15)/18:2(9Z,12Z)); PC(20:5(7Z,9Z,11E,13E,17Z)-3OH(5,6,15)/18:3(6Z,9Z,12Z)); PC(20:5(7Z,9Z,11E,13E,17Z)-3OH(5,6,15)/18:3(9Z,12Z,15Z)); PC(20:5(7Z,9Z,11E,13E,17Z)-3OH(5,6,15)/18:4(6Z,9Z,12Z,15Z)); PC(20:5(7Z,9Z,11E,13E,17Z)-3OH(5,6,15)/20:0); PC(20:5(7Z,9Z,11E,13E,17Z)-3OH(5,6,15)/20:1(11Z)); PC(20:5(7Z,9Z,11E,13E,17Z)-3OH(5,6,15)/20:2(11Z,14Z)); PC(20:5(7Z,9Z,11E,13E,17Z)-3OH(5,6,15)/20:3(5Z,8Z,11Z)); PC(20:5(7Z,9Z,11E,13E,17Z)-3OH(5,6,15)/20:3(8Z,11Z,14Z)); PC(20:5(7Z,9Z,11E,13E,17Z)-3OH(5,6,15)/20:4(5Z,8Z,11Z,14Z)); PC(20:5(7Z,9Z,11E,13E,17Z)-3OH(5,6,15)/20:4(8Z,11Z,14Z,17Z)); PC(20:5(7Z,9Z,11E,13E,17Z)-3OH(5,6,15)/20:5(5Z,8Z,11Z,14Z,17Z)); PC(20:5(7Z,9Z,11E,13E,17Z)-3OH(5,6,15)/22:0); PC(20:5(7Z,9Z,11E,13E,17Z)-3OH(5,6,15)/22:1(13Z)); PC(20:5(7Z,9Z,11E,13E,17Z)-3OH(5,6,15)/22:2(13Z,16Z)); PC(20:5(7Z,9Z,11E,13E,17Z)-3OH(5,6,15)/22:3(10Z,13Z,16Z)); PC(20:5(7Z,9Z,11E,13E,17Z)-3OH(5,6,15)/22:4(7Z,10Z,13Z,16Z)); PC(20:5(7Z,9Z,11E,13E,17Z)-3OH(5,6,15)/22:5(4Z,7Z,10Z,13Z,16Z)); PC(20:5(7Z,9Z,11E,13E,17Z)-3OH(5,6,15)/22:5(7Z,10Z,13Z,16Z,19Z)); PC(20:5(7Z,9Z,11E,13E,17Z)-3OH(5,6,15)/22:6(4Z,7Z,10Z,13Z,16Z,19Z)); PC(20:5(7Z,9Z,11E,13E,17Z)-3OH(5,6,15)/24:0); PC(20:5(7Z,9Z,11E,13E,17Z)-3OH(5,6,15)/24:1(15Z)); PC(20:5(7Z,9Z,11E,13E,17Z)-3OH(5,6,15)/2:0); PC(20:5(7Z,9Z,11E,13E,17Z)-3OH(5,6,15)/DiMe(11,3)); PC(20:5(7Z,9Z,11E,13E,17Z)-3OH(5,6,15)/DiMe(11,5)); PC(20:5(7Z,9Z,11E,13E,17Z)-3OH(5,6,15)/DiMe(13,5)); PC(20:5(7Z,9Z,11E,13E,17Z)-3OH(5,6,15)/DiMe(9,3)); PC(20:5(7Z,9Z,11E,13E,17Z)-3OH(5,6,15)/DiMe(9,5)); PC(20:5(7Z,9Z,11E,13E,17Z)-3OH(5,6,15)/P-16:0); PC(20:5(7Z,9Z,11E,13E,17Z)-3OH(5,6,15)/P-18:0); PC(20:5(7Z,9Z,11E,13E,17Z)-3OH(5,6,15)/P-18:1(11Z)); PC(20:5(7Z,9Z,11E,13E,17Z)-3OH(5,6,15)/P-18:1(9Z)); PC(22:0/18:1(12Z)-2OH(9,10)); PC(22:0/18:1(12Z)-O(9S,10R)); PC(22:0/18:1(9Z)-O(12,13)); PC(22:0/18:2(10E,12Z)+=O(9)); PC(22:0/18:2(9Z,11E)+=O(13)); PC(22:0/18:3(10,12,15)-OH(9)); PC(22:0/18:3(9,11,15)-OH(13)); PC(22:0/20:3(5Z,11Z,14Z)-O(8,9)); PC(22:0/20:3(5Z,8Z,11Z)-O(14R,15S)); PC(22:0/20:3(5Z,8Z,14Z)-O(11S,12R)); PC(22:0/20:3(6,8,11)-OH(5)); PC(22:0/20:3(8Z,11Z,14Z)-2OH(5,6)); PC(22:0/20:3(8Z,11Z,14Z)-O(5,6)); PC(22:0/20:4(5E,8Z,12Z,14Z)-OH(11R)); PC(22:0/20:4(5Z,7E,11Z,14Z)-OH(9)); PC(22:0/20:4(5Z,8Z,10E,14Z)-OH(12S)); PC(22:0/20:4(5Z,8Z,11Z,13E)+=O(15)); PC(22:0/20:4(5Z,8Z,11Z,13E)-OH(15S)); PC(22:0/20:4(5Z,8Z,11Z,14Z)-OH(16R)); PC(22:0/20:4(5Z,8Z,11Z,14Z)-OH(17)); PC(22:0/20:4(5Z,8Z,11Z,14Z)-OH(18R)); PC(22:0/20:4(5Z,8Z,11Z,14Z)-OH(19S)); PC(22:0/20:4(5Z,8Z,11Z,14Z)-OH(20)); PC(22:0/20:4(6E,8Z,11Z,13E)-2OH(5S,15S)); PC(22:0/20:4(6E,8Z,11Z,14Z)+=O(5)); PC(22:0/20:4(6E,8Z,11Z,14Z)-OH(5S)); PC(22:0/20:4(6Z,8E,10E,14Z)-2OH(5S,12R)); PC(22:0/20:4(7E,9E,11Z,13E)-3OH(5S,6R,15S)); PC(22:0/20:4(8Z,11Z,14Z,17Z)-2OH(5S,6R)); PC(22:0/20:5(5Z,8Z,10E,14Z,17Z)-OH(12)); PC(22:0/20:5(5Z,8Z,11Z,14Z,16E)-OH(18)); PC(22:0/20:5(5Z,8Z,11Z,14Z,16E)-OH(18R)); PC(22:0/20:5(6E,8Z,11Z,14Z,17Z)-OH(5)); PC(22:0/20:5(7Z,9Z,11E,13E,17Z)-3OH(5,6,15)); PC(22:0/22:5(4Z,7Z,10Z,13Z,19Z)-O(16,17)); PC(22:0/22:6(4Z,7Z,10Z,12E,16Z,19Z)-OH(14)); PC(22:0/22:6(4Z,7Z,10Z,13E,15E,19Z)-OH(17)); PC(22:0/22:6(4Z,7Z,11E,13Z,15E,19Z)-2OH(10S,17)); PC(22:0/22:6(4Z,8Z,10Z,13Z,16Z,19Z)-OH(7)); PC(22:0/22:6(5Z,7Z,10Z,13Z,16Z,19Z)-OH(4)); PC(22:0/22:6(5Z,8E,10Z,13Z,15E,19Z)-2OH(7S, 17S)); PC(22:0/5-iso PGF2VI); PC(22:0/6 keto-PGF1alpha); PC(22:0/LTE4); PC(22:0/PGD1); PC(22:0/PGD2); PC(22:0/PGE1); PC(22:0/PGE2); PC(22:0/PGF1alpha); PC(22:0/PGF2alpha); PC(22:0/PGJ2); PC(22:0/TXB2); PC(22:1(13Z)/18:1(12Z)-2OH(9,10)); PC(22:1(13Z)/18:1(12Z)-O(9S,10R)); PC(22:1(13Z)/18:1(9Z)-O(12,13)); PC(22:1(13Z)/18:2(10E,12Z)+=O(9)); PC(22:1(13Z)/18:2(9Z,11E)+=O(13)); PC(22:1(13Z)/18:3(10,12,15)-OH(9)); PC(22:1(13Z)/18:3(9,11,15)-OH(13)); PC(22:1(13Z)/20:3(5Z,11Z,14Z)-O(8,9)); PC(22:1(13Z)/20:3(5Z,8Z,11Z)-O(14R,15S)); PC(22:1(13Z)/20:3(5Z,8Z,14Z)-O(11S,12R)); PC(22:1(13Z)/20:3(6,8,11)-OH(5)); PC(22:1(13Z)/20:3(8Z,11Z,14Z)-2OH(5,6)); PC(22:1(13Z)/20:3(8Z,11Z,14Z)-O(5,6)); PC(22:1(13Z)/20:4(5E,8Z,12Z,14Z)-OH(11R)); PC(22:1(13Z)/20:4(5Z,7E,11Z,14Z)-OH(9)); PC(22:1(13Z)/20:4(5Z,8Z,10E,14Z)-OH(12S)); PC(22:1(13Z)/20:4(5Z,8Z,11Z,13E)+=O(15)); PC(22:1(13Z)/20:4(5Z,8Z,11Z,13E)-OH(15S)); PC(22:1(13Z)/20:4(5Z,8Z,11Z,14Z)-OH(16R)); PC(22:1(13Z)/20:4(5Z,8Z,11Z,14Z)-OH(17)); PC(22:1(13Z)/20:4(5Z,8Z,11Z,14Z)-OH(18R)); PC(22:1(13Z)/20:4(5Z,8Z,11Z,14Z)-OH(19S)); PC(22:1(13Z)/20:4(5Z,8Z,11Z,14Z)-OH(20)); PC(22:1(13Z)/20:4(6E,8Z,11Z,13E)-2OH(5S,15S)); PC(22:1(13Z)/20:4(6E,8Z,11Z,14Z)+=O(5)); PC(22:1(13Z)/20:4(6E,8Z,11Z,14Z)-OH(5S)); PC(22:1(13Z)/20:4(6Z,8E,10E,14Z)-2OH(5S,12R)); PC(22:1(13Z)/20:4(7E,9E,11Z,13E)-3OH(5S,6R,15S)); PC(22:1(13Z)/20:4(8Z,11Z,14Z,17Z)-2OH(5S,6R)); PC(22:1(13Z)/20:5(5Z,8Z,10E,14Z,17Z)-OH(12)); PC(22:1(13Z)/20:5(5Z,8Z,11Z,14Z,16E)-OH(18)); PC(22:1(13Z)/20:5(5Z,8Z,11Z,14Z,16E)-OH(18R)); PC(22:1(13Z)/20:5(6E,8Z,11Z,14Z,17Z)-OH(5)); PC(22:1(13Z)/20:5(7Z,9Z,11E,13E,17Z)-3OH(5,6,15)); PC(22:1(13Z)/22:5(4Z,7Z,10Z,13Z,19Z)-O(16,17)); PC(22:1(13Z)/22:6(4Z,7Z,10Z,12E,16Z,19Z)-OH(14)); PC(22:1(13Z)/22:6(4Z,7Z,10Z,13E,15E,19Z)-OH(17)); PC(22:1(13Z)/22:6(4Z,7Z,11E,13Z,15E,19Z)-2OH(10S,17)); PC(22:1(13Z)/22:6(4Z,8Z,10Z,13Z,16Z,19Z)-OH(7)); PC(22:1(13Z)/22:6(5Z,7Z,10Z,13Z,16Z,19Z)-OH(4)); PC(22:1(13Z)/22:6(5Z,8E,10Z,13Z,15E,19Z)-2OH(7S, 17S)); PC(22:1(13Z)/5-iso PGF2VI); PC(22:1(13Z)/6 keto-PGF1alpha); PC(22:1(13Z)/LTE4); PC(22:1(13Z)/PGD1); PC(22:1(13Z)/PGD2); PC(22:1(13Z)/PGE1); PC(22:1(13Z)/PGE2); PC(22:1(13Z)/PGF1alpha); PC(22:1(13Z)/PGF2alpha); PC(22:1(13Z)/PGJ2); PC(22:1(13Z)/TXB2); PC(22:2(13Z,16Z)/18:1(12Z)-2OH(9,10)); PC(22:2(13Z,16Z)/18:1(12Z)-O(9S,10R)); PC(22:2(13Z,16Z)/18:1(9Z)-O(12,13)); PC(22:2(13Z,16Z)/18:2(10E,12Z)+=O(9)); PC(22:2(13Z,16Z)/18:2(9Z,11E)+=O(13)); PC(22:2(13Z,16Z)/18:3(10,12,15)-OH(9)); PC(22:2(13Z,16Z)/18:3(9,11,15)-OH(13)); PC(22:2(13Z,16Z)/20:3(5Z,11Z,14Z)-O(8,9)); PC(22:2(13Z,16Z)/20:3(5Z,8Z,11Z)-O(14R,15S)); PC(22:2(13Z,16Z)/20:3(5Z,8Z,14Z)-O(11S,12R)); PC(22:2(13Z,16Z)/20:3(6,8,11)-OH(5)); PC(22:2(13Z,16Z)/20:3(8Z,11Z,14Z)-2OH(5,6)); PC(22:2(13Z,16Z)/20:3(8Z,11Z,14Z)-O(5,6)); PC(22:2(13Z,16Z)/20:4(5E,8Z,12Z,14Z)-OH(11R)); PC(22:2(13Z,16Z)/20:4(5Z,7E,11Z,14Z)-OH(9)); PC(22:2(13Z,16Z)/20:4(5Z,8Z,10E,14Z)-OH(12S)); PC(22:2(13Z,16Z)/20:4(5Z,8Z,11Z,13E)+=O(15)); PC(22:2(13Z,16Z)/20:4(5Z,8Z,11Z,13E)-OH(15S)); PC(22:2(13Z,16Z)/20:4(5Z,8Z,11Z,14Z)-OH(16R)); PC(22:2(13Z,16Z)/20:4(5Z,8Z,11Z,14Z)-OH(17)); PC(22:2(13Z,16Z)/20:4(5Z,8Z,11Z,14Z)-OH(18R)); PC(22:2(13Z,16Z)/20:4(5Z,8Z,11Z,14Z)-OH(19S)); PC(22:2(13Z,16Z)/20:4(5Z,8Z,11Z,14Z)-OH(20)); PC(22:2(13Z,16Z)/20:4(6E,8Z,11Z,13E)-2OH(5S,15S)); PC(22:2(13Z,16Z)/20:4(6E,8Z,11Z,14Z)+=O(5)); PC(22:2(13Z,16Z)/20:4(6E,8Z,11Z,14Z)-OH(5S)); PC(22:2(13Z,16Z)/20:4(6Z,8E,10E,14Z)-2OH(5S,12R)); PC(22:2(13Z,16Z)/20:4(7E,9E,11Z,13E)-3OH(5S,6R,15S)); PC(22:2(13Z,16Z)/20:4(8Z,11Z,14Z,17Z)-2OH(5S,6R)); PC(22:2(13Z,16Z)/20:5(5Z,8Z,10E,14Z,17Z)-OH(12)); PC(22:2(13Z,16Z)/20:5(5Z,8Z,11Z,14Z,16E)-OH(18)); PC(22:2(13Z,16Z)/20:5(5Z,8Z,11Z,14Z,16E)-OH(18R)); PC(22:2(13Z,16Z)/20:5(6E,8Z,11Z,14Z,17Z)-OH(5)); PC(22:2(13Z,16Z)/20:5(7Z,9Z,11E,13E,17Z)-3OH(5,6,15)); PC(22:2(13Z,16Z)/22:5(4Z,7Z,10Z,13Z,19Z)-O(16,17)); PC(22:2(13Z,16Z)/22:6(4Z,7Z,10Z,12E,16Z,19Z)-OH(14)); PC(22:2(13Z,16Z)/22:6(4Z,7Z,10Z,13E,15E,19Z)-OH(17)); PC(22:2(13Z,16Z)/22:6(4Z,7Z,11E,13Z,15E,19Z)-2OH(10S,17)); PC(22:2(13Z,16Z)/22:6(4Z,8Z,10Z,13Z,16Z,19Z)-OH(7)); PC(22:2(13Z,16Z)/22:6(5Z,7Z,10Z,13Z,16Z,19Z)-OH(4)); PC(22:2(13Z,16Z)/22:6(5Z,8E,10Z,13Z,15E,19Z)-2OH(7S, 17S)); PC(22:2(13Z,16Z)/5-iso PGF2VI); PC(22:2(13Z,16Z)/6 keto-PGF1alpha); PC(22:2(13Z,16Z)/LTE4); PC(22:2(13Z,16Z)/PGD1); PC(22:2(13Z,16Z)/PGD2); PC(22:2(13Z,16Z)/PGE1); PC(22:2(13Z,16Z)/PGE2); PC(22:2(13Z,16Z)/PGF1alpha); PC(22:2(13Z,16Z)/PGF2alpha); PC(22:2(13Z,16Z)/PGJ2); PC(22:2(13Z,16Z)/TXB2); PC(22:3(10Z,13Z,16Z)/18:1(12Z)-2OH(9,10)); PC(22:3(10Z,13Z,16Z)/18:1(12Z)-O(9S,10R)); PC(22:3(10Z,13Z,16Z)/18:1(9Z)-O(12,13)); PC(22:3(10Z,13Z,16Z)/18:2(10E,12Z)+=O(9)); PC(22:3(10Z,13Z,16Z)/18:2(9Z,11E)+=O(13)); PC(22:3(10Z,13Z,16Z)/18:3(10,12,15)-OH(9)); PC(22:3(10Z,13Z,16Z)/18:3(9,11,15)-OH(13)); PC(22:3(10Z,13Z,16Z)/20:3(5Z,11Z,14Z)-O(8,9)); PC(22:3(10Z,13Z,16Z)/20:3(5Z,8Z,11Z)-O(14R,15S)); PC(22:3(10Z,13Z,16Z)/20:3(5Z,8Z,14Z)-O(11S,12R)); PC(22:3(10Z,13Z,16Z)/20:3(6,8,11)-OH(5)); PC(22:3(10Z,13Z,16Z)/20:3(8Z,11Z,14Z)-2OH(5,6)); PC(22:3(10Z,13Z,16Z)/20:3(8Z,11Z,14Z)-O(5,6)); PC(22:3(10Z,13Z,16Z)/20:4(5E,8Z,12Z,14Z)-OH(11R)); PC(22:3(10Z,13Z,16Z)/20:4(5Z,7E,11Z,14Z)-OH(9)); PC(22:3(10Z,13Z,16Z)/20:4(5Z,8Z,10E,14Z)-OH(12S)); PC(22:3(10Z,13Z,16Z)/20:4(5Z,8Z,11Z,13E)+=O(15)); PC(22:3(10Z,13Z,16Z)/20:4(5Z,8Z,11Z,13E)-OH(15S)); PC(22:3(10Z,13Z,16Z)/20:4(5Z,8Z,11Z,14Z)-OH(16R)); PC(22:3(10Z,13Z,16Z)/20:4(5Z,8Z,11Z,14Z)-OH(17)); PC(22:3(10Z,13Z,16Z)/20:4(5Z,8Z,11Z,14Z)-OH(18R)); PC(22:3(10Z,13Z,16Z)/20:4(5Z,8Z,11Z,14Z)-OH(19S)); PC(22:3(10Z,13Z,16Z)/20:4(5Z,8Z,11Z,14Z)-OH(20)); PC(22:3(10Z,13Z,16Z)/20:4(6E,8Z,11Z,13E)-2OH(5S,15S)); PC(22:3(10Z,13Z,16Z)/20:4(6E,8Z,11Z,14Z)+=O(5)); PC(22:3(10Z,13Z,16Z)/20:4(6E,8Z,11Z,14Z)-OH(5S)); PC(22:3(10Z,13Z,16Z)/20:4(6Z,8E,10E,14Z)-2OH(5S,12R)); PC(22:3(10Z,13Z,16Z)/20:4(7E,9E,11Z,13E)-3OH(5S,6R,15S)); PC(22:3(10Z,13Z,16Z)/20:4(8Z,11Z,14Z,17Z)-2OH(5S,6R)); PC(22:3(10Z,13Z,16Z)/20:5(5Z,8Z,10E,14Z,17Z)-OH(12)); PC(22:3(10Z,13Z,16Z)/20:5(5Z,8Z,11Z,14Z,16E)-OH(18)); PC(22:3(10Z,13Z,16Z)/20:5(5Z,8Z,11Z,14Z,16E)-OH(18R)); PC(22:3(10Z,13Z,16Z)/20:5(6E,8Z,11Z,14Z,17Z)-OH(5)); PC(22:3(10Z,13Z,16Z)/20:5(7Z,9Z,11E,13E,17Z)-3OH(5,6,15)); PC(22:3(10Z,13Z,16Z)/22:5(4Z,7Z,10Z,13Z,19Z)-O(16,17)); PC(22:3(10Z,13Z,16Z)/22:6(4Z,7Z,10Z,12E,16Z,19Z)-OH(14)); PC(22:3(10Z,13Z,16Z)/22:6(4Z,7Z,10Z,13E,15E,19Z)-OH(17)); PC(22:3(10Z,13Z,16Z)/22:6(4Z,7Z,11E,13Z,15E,19Z)-2OH(10S,17)); PC(22:3(10Z,13Z,16Z)/22:6(4Z,8Z,10Z,13Z,16Z,19Z)-OH(7)); PC(22:3(10Z,13Z,16Z)/22:6(5Z,7Z,10Z,13Z,16Z,19Z)-OH(4)); PC(22:3(10Z,13Z,16Z)/22:6(5Z,8E,10Z,13Z,15E,19Z)-2OH(7S, 17S)); PC(22:3(10Z,13Z,16Z)/5-iso PGF2VI); PC(22:3(10Z,13Z,16Z)/6 keto-PGF1alpha); PC(22:3(10Z,13Z,16Z)/LTE4); PC(22:3(10Z,13Z,16Z)/PGD1); PC(22:3(10Z,13Z,16Z)/PGD2); PC(22:3(10Z,13Z,16Z)/PGE1); PC(22:3(10Z,13Z,16Z)/PGE2); PC(22:3(10Z,13Z,16Z)/PGF1alpha); PC(22:3(10Z,13Z,16Z)/PGF2alpha); PC(22:3(10Z,13Z,16Z)/PGJ2); PC(22:3(10Z,13Z,16Z)/TXB2); PC(22:4(7Z,10Z,13Z,16Z)/18:1(12Z)-2OH(9,10)); PC(22:4(7Z,10Z,13Z,16Z)/18:1(12Z)-O(9S,10R)); PC(22:4(7Z,10Z,13Z,16Z)/18:1(9Z)-O(12,13)); PC(22:4(7Z,10Z,13Z,16Z)/18:2(10E,12Z)+=O(9)); PC(22:4(7Z,10Z,13Z,16Z)/18:2(9Z,11E)+=O(13)); PC(22:4(7Z,10Z,13Z,16Z)/18:3(10,12,15)-OH(9)); PC(22:4(7Z,10Z,13Z,16Z)/18:3(9,11,15)-OH(13)); PC(22:4(7Z,10Z,13Z,16Z)/20:3(5Z,11Z,14Z)-O(8,9)); PC(22:4(7Z,10Z,13Z,16Z)/20:3(5Z,8Z,11Z)-O(14R,15S)); PC(22:4(7Z,10Z,13Z,16Z)/20:3(5Z,8Z,14Z)-O(11S,12R)); PC(22:4(7Z,10Z,13Z,16Z)/20:3(6,8,11)-OH(5)); PC(22:4(7Z,10Z,13Z,16Z)/20:3(8Z,11Z,14Z)-2OH(5,6)); PC(22:4(7Z,10Z,13Z,16Z)/20:3(8Z,11Z,14Z)-O(5,6)); PC(22:4(7Z,10Z,13Z,16Z)/20:4(5E,8Z,12Z,14Z)-OH(11R)); PC(22:4(7Z,10Z,13Z,16Z)/20:4(5Z,7E,11Z,14Z)-OH(9)); PC(22:4(7Z,10Z,13Z,16Z)/20:4(5Z,8Z,10E,14Z)-OH(12S)); PC(22:4(7Z,10Z,13Z,16Z)/20:4(5Z,8Z,11Z,13E)+=O(15)); PC(22:4(7Z,10Z,13Z,16Z)/20:4(5Z,8Z,11Z,13E)-OH(15S)); PC(22:4(7Z,10Z,13Z,16Z)/20:4(5Z,8Z,11Z,14Z)-OH(16R)); PC(22:4(7Z,10Z,13Z,16Z)/20:4(5Z,8Z,11Z,14Z)-OH(17)); PC(22:4(7Z,10Z,13Z,16Z)/20:4(5Z,8Z,11Z,14Z)-OH(18R)); PC(22:4(7Z,10Z,13Z,16Z)/20:4(5Z,8Z,11Z,14Z)-OH(19S)); PC(22:4(7Z,10Z,13Z,16Z)/20:4(5Z,8Z,11Z,14Z)-OH(20)); PC(22:4(7Z,10Z,13Z,16Z)/20:4(6E,8Z,11Z,13E)-2OH(5S,15S)); PC(22:4(7Z,10Z,13Z,16Z)/20:4(6E,8Z,11Z,14Z)+=O(5)); PC(22:4(7Z,10Z,13Z,16Z)/20:4(6E,8Z,11Z,14Z)-OH(5S)); PC(22:4(7Z,10Z,13Z,16Z)/20:4(6Z,8E,10E,14Z)-2OH(5S,12R)); PC(22:4(7Z,10Z,13Z,16Z)/20:4(7E,9E,11Z,13E)-3OH(5S,6R,15S)); PC(22:4(7Z,10Z,13Z,16Z)/20:4(8Z,11Z,14Z,17Z)-2OH(5S,6R)); PC(22:4(7Z,10Z,13Z,16Z)/20:5(5Z,8Z,10E,14Z,17Z)-OH(12)); PC(22:4(7Z,10Z,13Z,16Z)/20:5(5Z,8Z,11Z,14Z,16E)-OH(18)); PC(22:4(7Z,10Z,13Z,16Z)/20:5(5Z,8Z,11Z,14Z,16E)-OH(18R)); PC(22:4(7Z,10Z,13Z,16Z)/20:5(6E,8Z,11Z,14Z,17Z)-OH(5)); PC(22:4(7Z,10Z,13Z,16Z)/20:5(7Z,9Z,11E,13E,17Z)-3OH(5,6,15)); PC(22:4(7Z,10Z,13Z,16Z)/22:5(4Z,7Z,10Z,13Z,19Z)-O(16,17)); PC(22:4(7Z,10Z,13Z,16Z)/22:6(4Z,7Z,10Z,12E,16Z,19Z)-OH(14)); PC(22:4(7Z,10Z,13Z,16Z)/22:6(4Z,7Z,10Z,13E,15E,19Z)-OH(17)); PC(22:4(7Z,10Z,13Z,16Z)/22:6(4Z,7Z,11E,13Z,15E,19Z)-2OH(10S,17)); PC(22:4(7Z,10Z,13Z,16Z)/22:6(4Z,8Z,10Z,13Z,16Z,19Z)-OH(7)); PC(22:4(7Z,10Z,13Z,16Z)/22:6(5Z,7Z,10Z,13Z,16Z,19Z)-OH(4)); PC(22:4(7Z,10Z,13Z,16Z)/22:6(5Z,8E,10Z,13Z,15E,19Z)-2OH(7S, 17S)); PC(22:4(7Z,10Z,13Z,16Z)/5-iso PGF2VI); PC(22:4(7Z,10Z,13Z,16Z)/6 keto-PGF1alpha); PC(22:4(7Z,10Z,13Z,16Z)/LTE4); PC(22:4(7Z,10Z,13Z,16Z)/PGD1); PC(22:4(7Z,10Z,13Z,16Z)/PGD2); PC(22:4(7Z,10Z,13Z,16Z)/PGE1); PC(22:4(7Z,10Z,13Z,16Z)/PGE2); PC(22:4(7Z,10Z,13Z,16Z)/PGF1alpha); PC(22:4(7Z,10Z,13Z,16Z)/PGF2alpha); PC(22:4(7Z,10Z,13Z,16Z)/PGJ2); PC(22:4(7Z,10Z,13Z,16Z)/TXB2)